tarmod4 (hongzhonglu/AlphaGEM): Transport [c, p]
Organism: Saccharomyces cerevisiae S288C
26 reactions.

- 4-hydroxy-2-oxoglutarate [cytosol] <-> 4-hydroxy-2-oxoglutarate [compartment p]. 4-hydroxy-2-oxoglutarate transport, no gene assigned.
- O-acetylcarnitine [compartment p] -> O-acetylcarnitine [cytosol]. acetylcarnitine transport, no gene assigned.
- 2-oxoglutarate [cytosol] <-> 2-oxoglutarate [compartment p]. AKG transporter, peroxisome, no gene assigned.
- L-aspartate [cytosol] + L-glutamate [compartment p] <-> L-aspartate [compartment p] + L-glutamate [cytosol]. aspartate-glutamate transporter, no gene assigned.
- (R)-carnitine [cytosol] -> (R)-carnitine [compartment p]. carnitine transport, no gene assigned.
- (R)-carnitine [cytosol] + O-acetylcarnitine [compartment p] -> (R)-carnitine [compartment p] + O-acetylcarnitine [cytosol]. carnitine-acetylcarnitine carrier, no gene assigned.
- CO2 [cytosol] <-> CO2 [compartment p]. CO2 transport, no gene assigned.
- CoA [compartment p] <-> CoA [cytosol]. coenzyme A transport, no gene assigned.
- diphosphate [cytosol] <-> diphosphate [compartment p]. diphosphate transport, no gene assigned.
- octanoate [cytosol] <-> octanoate [compartment p]. fatty acid transport, no gene assigned.
- glyoxylate [cytosol] <-> glyoxylate [compartment p]. glyoxylate transport, no gene assigned.
- H+ [cytosol] <-> H+ [compartment p]. H+ diffusion, no gene assigned.
- erythro-4-hydroxy-L-glutamic acid [cytosol] <-> erythro-4-hydroxy-L-glutamic acid [compartment p]. L-erythro-4-hydroxyglutamate transport, no gene assigned.
- NMN [cytosol] <-> NMN [compartment p]. NMN transport, no gene assigned.
- oxygen [cytosol] <-> oxygen [compartment p]. O2 transport, no gene assigned.
- TRX1 disulphide [cytosol] <-> TRX1 disulphide [compartment p]. oxidized thioredoxin transport, no gene assigned.
- TRX1 [cytosol] <-> TRX1 [compartment p]. reduced thioredoxin transport, no gene assigned.
- L-tyrosine [cytosol] <-> L-tyrosine [compartment p]. tyrosine transport, no gene assigned.
- H2O [cytosol] <-> H2O [compartment p]. water diffusion, no gene assigned.
- butyrate [cytosol] <-> butyrate [compartment p]. butyrate (n-C4:0) transport, cytoplasm-peroxisome, no gene assigned.
- hexanoate [cytosol] <-> hexanoate [compartment p]. hexanoate (n-C6:0) transport, cytoplasm-peroxisome, no gene assigned.
- 3-(4-hydroxyphenyl)pyruvate [cytosol] + H+ [cytosol] <-> 3-(4-hydroxyphenyl)pyruvate [compartment p] + H+ [compartment p]. 3-(4-hydroxyphenyl)pyruvate transport, no gene assigned. added after Gapfilling (PR #185); seed:rxn09802; unknown transporter
- propionate [compartment p] <-> propionate [cytosol]. propionate transport, cytosol, no gene assigned. added for FA ester pathways (PR #190)
- citrate [cytosol] + isocitrate [compartment p] <-> citrate [compartment p] + isocitrate [cytosol]. citrate/isocitrate antiport, no gene assigned.
- (S)-malate [cytosol] + citrate [compartment p] <-> (S)-malate [compartment p] + citrate [cytosol]. citrate/malate antiport, no gene assigned.
- (S)-malate [compartment p] + oxaloacetate [cytosol] <-> (S)-malate [cytosol] + oxaloacetate [compartment p]. malate/oxaloacetate shuttle, no gene assigned.